Ps_carveme (anteakorade/fuso): Alternate Carbon Metabolism
Organism: an organism or community that the file does not name
40 reactions and 20 genes.
The model file names no subsystems; reactions are grouped by the subsystem or pathway that their identifiers have in BiGG, VMH, KEGG or MetaCyc, so a group may be only a fragment of its pathway.

1. 1,3-propanediol dehydrogenase
   3-Hydroxypropanal + H+ + NADPH <=> 1,3-Propanediol + NADP+  (cytosol)
   Genes: EFM65283_1

2. Acetyl-CoA:acetoacetyl-CoA transferase, EC 2.8.3.8, 2.8.3.9
   Acetoacetate + Acetyl-CoA => Acetoacetyl-CoA + Acetate  (cytosol)
   Genes: EFM65443_1
   Rhea 27806, 27807; KEGG R01359; MetaNetX MNXR95193

3. Aldehyde dehydrogenase (acetaldehyde, NADP), EC 1.2.1.-, 1.2.1.4, 1.2.1.5
   Acetaldehyde + H2O + NADP+ => Acetate + 2 H+ + NADPH  (cytosol)
   Genes: EFM65283_1
   Rhea 25298, 25299; KEGG R00711; MetaNetX MNXR95750

4. Aldehyde dehydrogenase (propanal, NADP)
   H2O + NADP+ + Propanal => 2 H+ + NADPH + Propionate (n-C3:0)  (cytosol)
   Genes: EFM65283_1
   MetaNetX MNXR95754

5. Acetate-CoA ligase (ADP-forming), EC 6.2.1.13
   ATP + CoA + Propionate (n-C3:0) => ADP + Phosphate + Propanoyl-CoA  (cytosol)
   MetaNetX MNXR95221

6. Phosphate acetyltransferase, EC 2.3.1.222, 2.3.1.8
   Phosphate + Propanoyl-CoA => CoA + Propanoyl phosphate  (cytosol)
   Genes: WP_007789246.1
   Rhea 28046, 28047; KEGG R00921; MetaNetX MNXR102416

7. N-acetylmannosamine 6-phosphate epimerase, EC 5.1.3.9
   N-Acetyl-D-mannosamine 6-phosphate <=> N-Acetyl-D-glucosamine 6-phosphate  (cytosol)
   Rhea 25257, 25258; KEGG R02087; MetaNetX MNXR95804

8. 6-phospho-beta-glucosidase
   6-Phospho-beta-D-glucosyl-(1,4)-D-glucose + H2O => D-Glucose 6-phosphate + D-Glucose  (cytosol)
   MetaNetX MNXR96242

9. Phosphoglucomutase, EC 5.4.2.2, 5.4.2.5, 5.4.2.8
   D-Glucose 1-phosphate <=> D-Glucose 6-phosphate  (cytosol)
   Genes: WP_007788788.1
   KEGG R08639; MetaNetX MNXR102548

10. Xylose isomerase, EC 5.3.1.5
   D-Glucose <=> D-Fructose  (cytosol)
   Rhea 28546, 28547; KEGG R00307; MetaNetX MNXR105254

11. Deoxyribokinase, EC 2.7.1.15
   ATP + Deoxyribose => 2-Deoxy-D-ribose 5-phosphate + ADP + H+  (cytosol)
   KEGG R02750; MetaNetX MNXR97781

12. Phosphopentomutase 2 (deoxyribose), EC 5.4.2.7
   2-Deoxy-D-ribose 1-phosphate <=> 2-Deoxy-D-ribose 5-phosphate  (cytosol)
   Rhea 25205, 25206; KEGG R02749; MetaNetX MNXR103116

13. D-fructose 1-phosphate phosphatase
   D-Fructose 1-phosphate + H2O => D-Fructose + Phosphate  (cytosol)
   Genes: EFM63982_1 or EFM64846_1

14. Fructose-1-phosphate kinase, EC 2.7.1.56
   ATP + D-Fructose 1-phosphate => ADP + D-Fructose 1,6-bisphosphate + H+  (cytosol)
   Genes: EFM64927_1
   Rhea 14213, 14214; MetaNetX MNXR99652

15. Glucosamine-6-phosphate deaminase, EC 3.5.99.6
   D-Glucosamine 6-phosphate + H2O => D-Fructose 6-phosphate + Ammonium  (cytosol)
   Genes: WP_007790178.1
   KEGG R00765; MetaNetX MNXR99905

16. D-fructose 6-phosphate phosphatase
   D-Fructose 6-phosphate + H2O => D-Fructose + Phosphate  (cytosol)
   Genes: EFM63982_1 or EFM64846_1 or WP_007789247.1
   MetaNetX MNXR99077

17. Mannitol-1-phosphate 5-dehydrogenase, EC 1.1.1.17
   D-Mannitol 1-phosphate + NAD+ <=> D-Fructose 6-phosphate + H+ + NADH  (cytosol)
   Rhea 19661, 19662; KEGG R02703; MetaNetX MNXR101311

18. Galactokinase, EC 2.7.1.6
   ATP + D-Galactose <=> ADP + Alpha-D-Galactose 1-phosphate + H+  (cytosol)
   Rhea 13553, 13554; KEGG R01092; MetaNetX MNXR99985

19. UDPglucose--hexose-1-phosphate uridylyltransferase, EC 2.7.7.12
   Alpha-D-Galactose 1-phosphate + UDPglucose <=> D-Glucose 1-phosphate + UDPgalactose  (cytosol)
   Genes: EFM65332_1
   Rhea 13989, 13990; KEGG R00955; MetaNetX MNXR143436

20. UDPglucose 4-epimerase, EC 5.1.3.2
   UDPglucose <=> UDPgalactose  (cytosol)
   Genes: EFM64828_1 or WP_007789473.1
   Rhea 22168, 22169; KEGG R00291; MetaNetX MNXR143428

21. Phosphofructokinase, EC 2.7.1.11, 2.7.1.144, 2.7.1.56
   ATP + D-Tagatose 6-phosphate => ADP + H+ + D-Tagatose 1,6-biphosphate  (cytosol)
   Genes: EFM64927_1
   Rhea 12420, 12421; KEGG R03236; MetaNetX MNXR102509

22. Tagatose-bisphosphate aldolase, EC 4.1.2.40
   D-Tagatose 1,6-biphosphate <=> Dihydroxyacetone phosphate + Glyceraldehyde 3-phosphate  (cytosol)
   Rhea 22948, 22949; KEGG R01069; MetaNetX MNXR104798

23. Phosphomannomutase, EC 5.4.2.8
   D-Mannose 1-phosphate <=> D-Mannose 6-phosphate  (cytosol)
   Genes: EFM64406_1
   Rhea 11140, 11141; KEGG R01818; MetaNetX MNXR101729

24. Mannose 6-phosphate phosphatase
   H2O + D-Mannose 6-phosphate => D-Mannose + Phosphate  (cytosol)
   Genes: EFM63982_1 or EFM64846_1 or WP_007789247.1
   Rhea 28554, 28555; MetaNetX MNXR101671

25. Hexokinase (D-mannose:ATP), EC 2.7.1.1, 2.7.1.7
   ATP + D-Mannose => ADP + H+ + D-Mannose 6-phosphate  (cytosol)
   Genes: WP_007788789.1
   Rhea 11028, 11029; KEGG R01326; MetaNetX MNXR95795

26. Ribose 5-phosphate phosphatase
   H2O + Alpha-D-Ribose 5-phosphate => Phosphate + D-Ribose  (cytosol)
   Genes: EFM63982_1 or EFM64846_1 or WP_007789247.1
   MetaNetX MNXR103410

27. Sucrose hydrolyzing enzyme, EC 2.4.1.10, 2.4.1.4, 2.4.1.9, 3.2.1.10, 3.2.1.20, 3.2.1.26, 3.2.1.48
   H2O + Sucrose => D-Fructose + D-Glucose  (cytosol)
   Genes: WP_007788769.1
   KEGG R00801, R06087; MetaNetX MNXR104638

28. Amylomaltase (maltotriose), EC 2.4.1.25
   Maltose + Maltotriose => D-Glucose + Maltotetraose  (cytosol)
   Genes: EFM64525_1
   MetaNetX MNXR95800

29. Amylomaltase (maltotetraose), EC 2.4.1.25
   Maltose + Maltotetraose => D-Glucose + Maltopentaose  (cytosol)
   Genes: EFM64525_1
   MetaNetX MNXR95801

30. Amylomaltase (maltopentaose), EC 2.4.1.25
   Maltose + Maltopentaose => D-Glucose + Maltohexaose  (cytosol)
   Genes: EFM64525_1
   MetaNetX MNXR95802

31. Amylomaltase (maltohexaose), EC 2.4.1.25
   Maltose + Maltohexaose => D-Glucose + Maltoheptaose  (cytosol)
   Genes: EFM64525_1
   MetaNetX MNXR95803

32. Maltodextrin glucosidase (maltoheptaose), EC 3.2.1.20
   H2O + Maltoheptaose => D-Glucose + Maltohexaose  (cytosol)
   Genes: WP_007788769.1
   MetaNetX MNXR101623

33. Maltodextrin glucosidase (maltohexaose), EC 3.2.1.20
   H2O + Maltohexaose => D-Glucose + Maltopentaose  (cytosol)
   Genes: WP_007788769.1
   MetaNetX MNXR101622

34. Maltodextrin glucosidase (maltopentaose), EC 3.2.1.20, 3.2.1.74
   H2O + Maltopentaose => D-Glucose + Maltotetraose  (cytosol)
   Genes: WP_007788769.1
   MetaNetX MNXR101621

35. Maltodextrin glucosidase (maltotetraose)
   H2O + Maltotetraose => D-Glucose + Maltotriose  (cytosol)
   Genes: WP_007788769.1
   MetaNetX MNXR101620

36. Maltodextrin glucosidase (maltotriose), EC 3.2.1.20
   H2O + Maltotriose => D-Glucose + Maltose  (cytosol)
   Genes: WP_007788769.1
   MetaNetX MNXR101619

37. Dihydroxyacetone phosphotransferase, EC 2.7.1.121
   Dihydroxyacetone + Phosphoenolpyruvate => Dihydroxyacetone phosphate + Pyruvate  (cytosol)
   Genes: EFM64854_1
   Rhea 18381, 18382; KEGG R01012; MetaNetX MNXR97364

38. Glycerol-3-phosphatase, EC 3.1.3.2, 3.1.3.21
   Glycerol 3-phosphate + H2O => Glycerol + Phosphate  (cytosol)
   Genes: EFM64846_1 or WP_007789247.1
   KEGG R00841; MetaNetX MNXR99894

39. Glycerol dehydrogenase, EC 1.1.1.6
   Glycerol + NAD+ => Dihydroxyacetone + H+ + NADH  (cytosol)
   Genes: EFM64356_1
   Rhea 13769, 13770; KEGG R01034; MetaNetX MNXR100326

40. Glycerol kinase, EC 2.7.1.30
   ATP + Glycerol => ADP + Glycerol 3-phosphate + H+  (cytosol)
   Genes: EFM64621_1 or WP_007789710.1
   Rhea 21644, 21645; KEGG R00847; MetaNetX MNXR100348

Genes: EFM65283_1, EFM65443_1, EFM64525_1, EFM64854_1, EFM63982_1, EFM64846_1, WP_007789247.1, EFM64927_1, WP_007790178.1, EFM64356_1, EFM64621_1, WP_007789710.1, WP_007788789.1, WP_007788769.1, WP_007788788.1, EFM64406_1, WP_007789246.1, EFM64828_1, WP_007789473.1, EFM65332_1